997873.77 (emmamglass/PATHGENN): Terpenoid backbone biosynthesis
Organism: Bacteroides caccae CL03T12C61
12 reactions and 11 genes.
The model file names no subsystems; reactions are grouped by the subsystem or pathway that their identifiers have in BiGG, VMH, KEGG or MetaCyc, so a group may be only a fragment of its pathway.
Identifiers like bcac:CGC64_06160 are KEGG genes, often of other species, which seem to stand in for this genome's matching genes.

reaction | equation | compartment | EC | gene rule | PMID
2-C-methyl-D-erythritol 2,4-cyclodiphosphate synthase | 2-C-methyl-D-erythritol2-4-cyclodiphosphate + CMP → 2-phospho-4--cytidine5-diphospho-2-C-methyl-D-erythritol | cytosol | 4.6.1.12 | bcac:CGC64_06160 | -
Cdp-Me Kinase | 4--cytidine5-diphospho-2-C-methyl-D-erythritol + ATP ⇌ ADP + H+ + 2-phospho-4--cytidine5-diphospho-2-C-methyl-D-erythritol | cytosol | 2.7.1.148 | bcac:CGC64_12135 | -
1-Deoxy-D-xylulose-5-phosphate isomeroreductase | 2-C-methyl-D-erythritol4-phosphate + NADP ⇌ 1-deoxy-D-xylulose5-phosphate + NADPH + H+ | cytosol | 1.1.1.267 | bcac:CGC64_17860 | -
(E)-4-hydroxy-3-methylbut-2-en-1-yl-diphosphate:oxidized ferredoxin | 2 H+ + 2-C-methyl-D-erythritol2-4-cyclodiphosphate + 2 Reducedferredoxin ⇌ H2O + 1-Hydroxy-2-methyl-2-butenyl 4-diphosphate + 2 Oxidizedferredoxin | cytosol | 1.17.7.1 | bcac:CGC64_01225 | -
(E)-4-hydroxy-3-methylbut-2-en-1-yl diphosphate reductase | 1-Hydroxy-2-methyl-2-butenyl 4-diphosphate + NADH + H+ → H2O + NAD + DMAPP | cytosol | 1.17.1.2 | piv:NCTC13079_00754 or bcac:CGC64_18175 or sth:STH1670 | -
(2E,6E)-farnesyl diphosphate synthetase | DMAPP + Isopentenyldiphosphate → PPi + H+ + Geranyldiphosphate | cytosol | 2.5.1.1 | bcac:CGC64_18160 | -
(2E,6E)-farnesyl diphosphate synthase | Isopentenyldiphosphate + Geranyldiphosphate → H+ + Farnesyldiphosphate + PPi | cytosol | 2.5.1.10 | bcac:CGC64_18160 | -
Trans,Trans-Farnesyl-Diphosphate:Isopentenyl-Diphosphate Farnesyltranstransferase | Isopentenyldiphosphate + Farnesyldiphosphate → Geranylgeranyl diphosphate + PPi + H+ | cytosol | 2.5.1.29 | bcac:CGC64_18160 | -
(2E,6E)-Farnesyl-Diphosphate:Isopentenyl-Diphosphate Farnesyltranstransferase (Adding 5 Isopentenyl Units) | 5 Isopentenyldiphosphate + Farnesyldiphosphate → 5 PPi + 5 H+ + Farnesylfarnesylgeraniol | cytosol | 2.5.1.90 | bcac:CGC64_03915 | -
Isopentenylpyrophosphate Isomerase | Isopentenyldiphosphate ⇌ DMAPP | cytosol | 5.3.3.2 | tav:G4V39_02645 | -
(E)-4-hydroxy-3-methylbut-2-en-1-yl diphosphate reductase | NADPH + H+ + 1-Hydroxy-2-methyl-2-butenyl 4-diphosphate → H2O + NADP + Isopentenyldiphosphate | cytosol | 1.17.1.2 | piv:NCTC13079_00754 or bcac:CGC64_18175 or sth:STH1670 | -
Di-Trans,Poly-Cis-Decaprenyl-Diphosphate:Isopentenyl-Diphosphate | trans,trans,cis-Geranylgeranyl diphosphate + 7 Isopentenyldiphosphate → Bactoprenyl diphosphate + 7 PPi + 7 H+ | cytosol | 2.5.1.31 | bcac:CGC64_05505 | -